Fatty acid biosynthesis in Streptococcus agalactiae GB00561
Subsystem of AGORA2 Streptococcus agalactiae GB00561, a genome-scale metabolic model of Streptococcus agalactiae GB00561, version 2.01. It holds 3 reactions and 1 gene.

reaction | equation | compartment | EC | gene rule | PMID
3-Hydroxy-OPC4-CoA :NAD+ Oxidoreductase | 3-Hydroxy-OPC4-CoA + NAD+ <=> 3-Oxo-OPC4-CoA + H+ + NADH | cytosol | - | SAG0330_RS114420 | -
3-Hydroxy-OPC6-CoA:NAD+ Oxidoreductase | 3-Hydroxy-OPC6-CoA + NAD+ <=> 3-Oxo-OPC6-CoA + H+ + NADH | cytosol | - | SAG0330_RS114420 | -
3-Hydroxy-OPC8-CoA:NAD+ Oxidoreductase | 3-Hydroxy-OPC8-CoA + NAD+ <=> 3-Oxo-OPC8-CoA + H+ + NADH | cytosol | - | SAG0330_RS114420 | -